Core_model_1_0_0_alpha (Subasree514/Flux_Simulations): inosine-5'-phosphatebiosynthesisII, inosine-5'-phosphatebiosynthesisI
Organism: an organism or community that the file does not name
4 reactions.

- PHOSPHORIBOSYL-CARBOXY-AMINOIMIDAZOLE + L-ASPARTATE + ATP → H+ + Pi + ADP + P-RIBOSYL-4-SUCCCARB-AMINOIMIDAZOLE in the plastid. SAICARSYN-RXN:Phosphoribosylaminoimidazole-succinocarboxamide synthetase (EC 6.3.2.6), no gene assigned.
- P-RIBOSYL-4-SUCCCARB-AMINOIMIDAZOLE → Fumarate + AICAR in the plastid. AICARSYN-RXN:Adenylosuccinate lyase (EC 4.3.2.2), no gene assigned.
- AICAR + 10-FORMYL-THF → Tetrahydrofolate + PHOSPHORIBOSYL-FORMAMIDO-CARBOXAMIDE in the plastid. AICARTRANSFORM-RXN:Phosphoribosylaminoimidazolecarboxamide formyltransferase (EC 2.1.2.3), no gene assigned.
- PHOSPHORIBOSYL-FORMAMIDO-CARBOXAMIDE → H2O + IMP in the plastid. IMPCYCLOHYDROLASE-RXN:NIL (EC 3.5.4.10), no gene assigned.